Steroid biosynthesis in Lactiplantibacillus plantarum
Subsystem of Lactobacillus plantarum strain RI-113 (Tjmoutinho/Lactobacillus), a genome-scale metabolic model of Lactiplantibacillus plantarum. It holds 3 reactions and 1 gene.
The model file names no subsystems; reactions are grouped by the subsystem or pathway that their identifiers have in BiGG, VMH, KEGG or MetaCyc, so a group may be only a fragment of its pathway.

1. rxn07312, EC 2.1.1.41
   S-Adenosyl-L-methionine + Cycloartenol ⇌ S-Adenosyl-homocysteine + H+ + 24-Methylenecycloartanol  (cytosol)
   Genes: 1590_._384_._peg_._1014

2. S-Adenosyl-L-methionine:zymosterol C-methyltransferase, EC 2.1.1.41
   S-Adenosyl-L-methionine + Zymosterol ⇌ S-Adenosyl-homocysteine + H+ + Fecosterol  (cytosol)
   Genes: 1590_._384_._peg_._1014

3. (S)-2,3-Epoxysqualene mutase (cyclizing, lanosterol-forming), EC 5.4.99.7
   Lanosterol → Squalene 2,3-oxide  (cytosol)